AGORA2 Actinobacillus pleuropneumoniae serovar 11 str 56153: Tryptophan metabolism
Organism: Actinobacillus pleuropneumoniae serovar 11 str 56153
16 reactions and 22 genes.

1. 5-Hydroxy-L-Tryptophan Decarboxy-Lyase, EC 4.1.1.28
   5-hydroxy-L-tryptophan + H+ => CO2 + Serotonin  (cytosol)
   Genes: APPSER11_RS01805 or WP_043993274.1

2. 5-Hydroxykynurenamine Decarboxy-Lyase, EC 4.1.1.28
   5-hydroxykynurenine + H+ => 5-Hydroxykynurenamine + CO2  (cytosol)
   Genes: APPSER11_RS01805 or WP_043993274.1

3. Acetyl Coenzyme A C-Acetyltransferase, EC 2.3.1.9
   2 Acetyl-CoA <=> Acetoacetyl-CoA + CoA  (cytosol)
   Genes: APPSER11_RS04650 or (APPSER11_RS04650 or DRF63_RS04710)

4. anthranilate synthase, EC 4.1.3.27
   chorismate + L-glutamine => anthranilate + L-glutamate + H+ + Pyruvate  (cytosol)
   Genes: 754260.3.1296_1.peg or 754260.3.1297_2.peg

5. anthranilate phosphoribosyltransferase, EC 2.4.2.18
   anthranilate + 5-Phospho-alpha-D-ribose 1-diphosphate => Diphosphate + N-(5-Phospho-D-ribosyl)anthranilate  (cytosol)
   Genes: 754260.3.1298_5.peg

6. phosphoribosylanthranilate isomerase, EC 5.3.1.24
   N-(5-Phospho-D-ribosyl)anthranilate <=> 1-(2-Carboxyphenylamino)-1-deoxy-D-ribulose 5-phosphate  (cytosol)
   Genes: 754260.3.937_9_6.peg

7. indole-3-glycerol-phosphate synthase, EC 4.1.1.48
   1-(2-Carboxyphenylamino)-1-deoxy-D-ribulose 5-phosphate + H+ => C-(3-Indolyl)-glycerol 3-phosphate + CO2 + H2O  (cytosol)
   Genes: 754260.3.937_9_6.peg

8. tryptophan synthase (indoleglycerol phosphate), EC 4.2.1.20
   C-(3-Indolyl)-glycerol 3-phosphate + L-serine => Glyceraldehyde 3-phosphate + H2O + L-tryptophan  (cytosol)
   Genes: 754260.3.516_11.peg or 754260.3.517_10.peg

9. (1S,2R)-1-C-(indol-3-yl)glycerol 3-phosphate, EC 4.2.1.20
   C-(3-Indolyl)-glycerol 3-phosphate <=> Glyceraldehyde 3-phosphate + Indole  (cytosol)
   Genes: (APPSER11_RS02485 and APPSER11_RS02490) or APPSER11_RS10560

10. tryptophan synthase (indole), EC 4.2.1.122, 4.2.1.20
   Indole + L-serine => H2O + L-tryptophan  (cytosol)
   Genes: (APPSER11_RS02490 and APPSER11_RS02485) or APPSER11_RS10560

11. L-Tryptophan Decarboxy-Lyase, EC 4.1.1.28
   H+ + L-tryptophan => CO2 + Tryptamine  (cytosol)
   Genes: APPSER11_RS01805 or WP_043993274.1

12. anthranilate synthase 2, EC 4.1.3.27
   chorismate + Ammonium => anthranilate + H2O + H+ + Pyruvate  (cytosol)
   Genes: APPSER11_RS06290 and APPSER11_RS06295

13. 5-(2-Formylethyl)-4,6-dihydroxypicolinate: NADP+ Oxidoreductase
   5-(beta-Formylethyl)-4,6-dihydroxypicolinate + H2O + NADP+ <=> 5-(beta-Carboxyethyl)-4,6-dihydroxypicolinate + 2 H+ + NADPH  (cytosol)
   Genes: APPSER11_RS06590 or APPSER11_RS00095 or asd or DRF63_RS06660

14. 5-(2-Formylethyl)-4,6-dihydroxypicolinate: NAD+ Oxidoreductase
   5-(beta-Formylethyl)-4,6-dihydroxypicolinate + H2O + NAD+ <=> 5-(beta-Carboxyethyl)-4,6-dihydroxypicolinate + 2 H+ + NADH  (cytosol)
   Genes: DRF63_RS06660 or APPSER11_RS00095 or asd or APPSER11_RS06590

15. Catalase, EC 1.11.1.6
   2 3-hydroxyanthranilate + 4 O2 => Cinnavalininate + 2 Hydrogen peroxide + 4 H+ + 2 superoxide  (cytosol)
   Genes: DRF63_RS05435 or APPSER11_RS05360

16. Picolinic Acid Decarboxylase, EC 4.1.1.45
   cis,cis-2-amino-3-(3-oxoprop-1-enyl)but-2-enedioate + H+ => 2-aminomuconate 6-semialdehyde(1-) + CO2  (cytosol)
   Genes: pckA

Genes: APPSER11_RS01805, WP_043993274.1, APPSER11_RS04650, DRF63_RS04710, 754260.3.1298_5.peg, 754260.3.1296_1.peg, 754260.3.1297_2.peg, APPSER11_RS06290, APPSER11_RS06295, APPSER11_RS06590, APPSER11_RS00095, asd, DRF63_RS06660, DRF63_RS05435, APPSER11_RS05360, 754260.3.937_9_6.peg, pckA, 754260.3.516_11.peg, 754260.3.517_10.peg, APPSER11_RS02490, APPSER11_RS02485, APPSER11_RS10560